One subsystem of AGORA2 Salmonella enterica subsp enterica serovar Enteritidis str SE10, a genome-scale metabolic model of Salmonella enterica subsp enterica serovar Enteritidis str SE10, version 2.01: 3 reactions and 2 genes.

- Glycodeoxycholic Acid + Water -> deoxycholic acid + Glycine + proton in the periplasm. Glycodeoxycholate hydrolysis by bile salt hydrolase (EC 3.5.1.24), periplasmatic, no gene assigned.
- 3alpha,7alpha,12alpha,24-Tetrahydroxy-5beta-cholestanoyl-CoA + Nicotinamide adenine dinucleotide <-> 3alpha,7alpha,12alpha-trihydroxy-24-oxo-5beta-cholestan-26-oyl-CoA(4-) + proton + Nicotinamide adenine dinucleotide - reduced in the cytosol. rxn03289, encoded by SEE10_RS38765 or SEE10_RS41570.
- Water + Taurodeoxycholic acid -> deoxycholic acid + Taurine in the periplasm. Taurodeoxycholate hydrolysis by bile salt hydrolase (EC 3.5.1.24), periplasmatic, no gene assigned.

Subsystem: Bile acid metabolism